Carbohydrates and related molecules in an organism or community that the file does not name
Subsystem of Marino_base (Unsaif/metabolic_modelling_advancements), a genome-scale metabolic model of an organism or community that the file does not name. It holds 5 reactions and 3 genes.
The model file names no subsystems; reactions are grouped by the subsystem or pathway that their identifiers have in BiGG, VMH, KEGG or MetaCyc, so a group may be only a fragment of its pathway.

- H2O + Formamide → Formate + Ammonium in the cytosol. FORAMD (EC 3.5.1.49), encoded by WP_014578697.1.
- 2 Glyoxylate + H+ → CO2 + 2 Hydroxy 3 oxopropanoate in the cytosol. Glyoxalate carboligase (EC 4.1.1.47), no gene assigned.
- (R)-Glycerate + NAD+ ⇌ H+ + NADH + 2 Hydroxy 3 oxopropanoate in the cytosol. 2 hydroxy 3 oxopropionate reductase  NAD (EC 1.1.1, 1.1.1.60), encoded by WP_014576923.1.
- ATP + 2-Inosose → ADP + Dihydroxyacetone phosphate + 2 H+ + Malonate semialdehyde in the cytosol. Inositol catabolic reactions  lumped, no gene assigned.
- H+ + L-tartrate → CO2 + (R)-Glycerate in the cytosol. Tartrate decarboxylase (EC 4.1.1.73), encoded by WP_008176115.1.